One subsystem of Tepidimicrobiaceae_MAG_02__testmultiplegenomes_RAST_fbamodel_SEED_model (TheMEMOLab/SalmonMicrobialGenomeAtlas_SMGA), a genome-scale metabolic model of an organism or community that the file does not name: 60 reactions and 42 genes.
The model file names no subsystems; reactions are grouped by the subsystem or pathway that their identifiers have in BiGG, VMH, KEGG or MetaCyc, so a group may be only a fragment of its pathway.

1. ATP:AMP phosphotransferase, EC 2.7.4.3
   ATP + AMP + H+ ⇌ 2 ADP  (cytosol_0)
   Genes: Tepidimicrobiaceae_MAG_02__testmultiplegenomes.RAST.CDS.1490

2. ATP:sulfate adenylyltransferase, EC 2.7.7.4
   ATP + Sulfate ⇌ PPi + APS  (cytosol_0)
   Genes: Tepidimicrobiaceae_MAG_02__testmultiplegenomes.RAST.CDS.1218

3. ATP:adenylylsulfate 3'-phosphotransferase, EC 2.7.1.25
   ATP + APS → ADP + 3-phosphoadenylylsulfate + H+  (cytosol_0)
   Genes: Tepidimicrobiaceae_MAG_02__testmultiplegenomes.RAST.CDS.1219

4. 1 5 Phosphoribosyl 5 amino 4 imidazolecarboxamide pyrophosphate phosphoribosyltransferase, EC 2.4.2.7
   PPi + H+ + AICAR ⇌ PRPP + 5-Amino-4-imidazolecarboxyamide  (cytosol_0)
   Genes: Tepidimicrobiaceae_MAG_02__testmultiplegenomes.RAST.CDS.706

5. IMP diphosphate phospho D ribosyltransferase, EC 2.4.2.8
   PRPP + HYXN → PPi + H+ + IMP  (cytosol_0)
   Genes: Tepidimicrobiaceae_MAG_02__testmultiplegenomes.RAST.CDS.1973 or Tepidimicrobiaceae_MAG_02__testmultiplegenomes.RAST.CDS.2456 or Tepidimicrobiaceae_MAG_02__testmultiplegenomes.RAST.CDS.157 or Tepidimicrobiaceae_MAG_02__testmultiplegenomes.RAST.CDS.163

6. Inosine 5'-monophosphate phosphohydrolase, EC 3.1.3.5, 3.1.3.99
   H2O + IMP → Phosphate + Inosine  (cytosol_0)
   Genes: Tepidimicrobiaceae_MAG_02__testmultiplegenomes.RAST.CDS.2551

7. inosine phosphate alpha D ribosyltransferase, EC 2.4.2.1, 2.4.2.15
   Phosphate + Inosine ⇌ HYXN + Ribose 1-phosphate  (cytosol_0)
   Genes: Tepidimicrobiaceae_MAG_02__testmultiplegenomes.RAST.CDS.1818 or Tepidimicrobiaceae_MAG_02__testmultiplegenomes.RAST.CDS.1606

8. hypoxanthine NAD plus oxidoreductase, EC 1.17.1.4
   H2O + NAD + HYXN ⇌ NADH + H+ + XAN  (cytosol_0)
   Genes: Tepidimicrobiaceae_MAG_02__testmultiplegenomes.RAST.CDS.151

9. xanthine:NAD+ oxidoreductase, EC 1.1.1.204, 1.17.1.4
   H2O + NAD + XAN → NADH + H+ + Urate  (cytosol_0)
   Genes: Tepidimicrobiaceae_MAG_02__testmultiplegenomes.RAST.CDS.151

10. Xanthosine:orthophosphate ribosyltransferase, EC 2.4.2.-, 2.4.2.1
   Phosphate + Xanthosine ⇌ XAN + Ribose 1-phosphate  (cytosol_0)
   Genes: Tepidimicrobiaceae_MAG_02__testmultiplegenomes.RAST.CDS.1818 or Tepidimicrobiaceae_MAG_02__testmultiplegenomes.RAST.CDS.1606

11. guanosine phosphate alpha D ribosyltransferase, EC 2.4.2.1, 2.4.2.15
   Phosphate + Guanosine ⇌ Guanine + Ribose 1-phosphate  (cytosol_0)
   Genes: Tepidimicrobiaceae_MAG_02__testmultiplegenomes.RAST.CDS.1606 or Tepidimicrobiaceae_MAG_02__testmultiplegenomes.RAST.CDS.1818

12. GMP diphosphate 5 phospho alpha D ribosyltransferase, EC 2.4.2.22, 2.4.2.7, 2.4.2.8
   PRPP + Guanine → PPi + H+ + GMP  (cytosol_0)
   Genes: Tepidimicrobiaceae_MAG_02__testmultiplegenomes.RAST.CDS.2456 or Tepidimicrobiaceae_MAG_02__testmultiplegenomes.RAST.CDS.1973 or Tepidimicrobiaceae_MAG_02__testmultiplegenomes.RAST.CDS.157 or Tepidimicrobiaceae_MAG_02__testmultiplegenomes.RAST.CDS.163

13. Guanosine 5'-monophosphate phosphohydrolase, EC 3.1.3.5
   H2O + GMP → Phosphate + Guanosine  (cytosol_0)
   Genes: Tepidimicrobiaceae_MAG_02__testmultiplegenomes.RAST.CDS.2551

14. ATP GMP phosphotransferase, EC 2.7.4.8
   ATP + H+ + GMP ⇌ ADP + GDP  (cytosol_0)
   Genes: Tepidimicrobiaceae_MAG_02__testmultiplegenomes.RAST.CDS.166

15. Deoxyguanosine:orthophosphate ribosyltransferase, EC 2.4.2.1, 2.4.2.4
   Phosphate + Deoxyguanosine ⇌ Guanine + deoxyribose-1-phosphate  (cytosol_0)
   Genes: Tepidimicrobiaceae_MAG_02__testmultiplegenomes.RAST.CDS.1818 or Tepidimicrobiaceae_MAG_02__testmultiplegenomes.RAST.CDS.1606

16. Guanine aminohydrolase, EC 3.5.4.3
   H2O + H+ + Guanine → NH3 + XAN  (cytosol_0)
   Genes: Tepidimicrobiaceae_MAG_02__testmultiplegenomes.RAST.CDS.1208

17. Deoxyadenosine:orthophosphate ribosyltransferase, EC 2.4.2.1
   Phosphate + Deoxyadenosine ⇌ Adenine + deoxyribose-1-phosphate  (cytosol_0)
   Genes: Tepidimicrobiaceae_MAG_02__testmultiplegenomes.RAST.CDS.1606 or Tepidimicrobiaceae_MAG_02__testmultiplegenomes.RAST.CDS.1818

18. Adenine aminohydrolase, EC 3.5.4.2
   H2O + H+ + Adenine → NH3 + HYXN  (cytosol_0)
   Genes: Tepidimicrobiaceae_MAG_02__testmultiplegenomes.RAST.CDS.294 or Tepidimicrobiaceae_MAG_02__testmultiplegenomes.RAST.CDS.2172 or Tepidimicrobiaceae_MAG_02__testmultiplegenomes.RAST.CDS.697 or Tepidimicrobiaceae_MAG_02__testmultiplegenomes.RAST.CDS.71

19. Inosine ribohydrolase, EC 3.2.2.1, 3.2.2.2, 3.2.2.8
   H2O + Inosine ⇌ D-Ribose + HYXN  (cytosol_0)
   Genes: Tepidimicrobiaceae_MAG_02__testmultiplegenomes.RAST.CDS.1612

20. Adenosine ribohydrolase, EC 3.2.2.1, 3.2.2.7, 3.2.2.8
   H2O + Adenosine ⇌ D-Ribose + Adenine  (cytosol_0)
   Genes: Tepidimicrobiaceae_MAG_02__testmultiplegenomes.RAST.CDS.1612

21. AMP diphosphate phospho D ribosyltransferase, EC 2.4.2.7, 2.4.2.8
   PRPP + Adenine → PPi + AMP + H+  (cytosol_0)
   Genes: Tepidimicrobiaceae_MAG_02__testmultiplegenomes.RAST.CDS.706

22. Adenosine phosphate alpha D ribosyltransferase, EC 2.4.2.1
   Phosphate + Adenosine ⇌ Adenine + Ribose 1-phosphate  (cytosol_0)
   Genes: Tepidimicrobiaceae_MAG_02__testmultiplegenomes.RAST.CDS.1818 or Tepidimicrobiaceae_MAG_02__testmultiplegenomes.RAST.CDS.1606

23. Deoxyinosine:orthophosphate ribosyltransferase, EC 2.4.2.1, 2.4.2.4
   Phosphate + Deoxyinosine ⇌ HYXN + deoxyribose-1-phosphate  (cytosol_0)
   Genes: Tepidimicrobiaceae_MAG_02__testmultiplegenomes.RAST.CDS.1818 or Tepidimicrobiaceae_MAG_02__testmultiplegenomes.RAST.CDS.1606

24. IMP 1,2-hydrolase (decyclizing), EC 2.1.2.3, 3.5.4.10
   H2O + IMP ⇌ FAICAR  (cytosol_0)
   Genes: Tepidimicrobiaceae_MAG_02__testmultiplegenomes.RAST.CDS.737 or Tepidimicrobiaceae_MAG_02__testmultiplegenomes.RAST.CDS.2376

25. 10 Formyltetrahydrofolate 5 phosphoribosyl 5 amino 4 imidazolecarboxamide formyltransferase, EC 2.1.2.3
   10-Formyltetrahydrofolate + AICAR ⇌ Tetrahydrofolate + FAICAR  (cytosol_0)
   Genes: Tepidimicrobiaceae_MAG_02__testmultiplegenomes.RAST.CDS.737 or Tepidimicrobiaceae_MAG_02__testmultiplegenomes.RAST.CDS.2376

26. 10 Formyltetrahydrofolate 5 phosphoribosylglycinamide formyltransferase, EC 2.1.2.2
   10-Formyltetrahydrofolate + GAR ⇌ H+ + Tetrahydrofolate + N-Formyl-GAR  (cytosol_0)
   Genes: Tepidimicrobiaceae_MAG_02__testmultiplegenomes.RAST.CDS.738

27. 5 Phosphoribosylformylglycinamide L glutamine amido ligase ADP forming, EC 6.3.5.3
   H2O + ATP + L-Glutamine + N-Formyl-GAR → ADP + Phosphate + L-Glutamate + H+ + 5'-Phosphoribosylformylglycinamidine  (cytosol_0)
   Genes: Tepidimicrobiaceae_MAG_02__testmultiplegenomes.RAST.CDS.742 and Tepidimicrobiaceae_MAG_02__testmultiplegenomes.RAST.CDS.742

28. 2 Formamido N1 5 phosphoribosylacetamidine cyclo ligase ADP forming, EC 6.3.3.1
   ATP + 5'-Phosphoribosylformylglycinamidine → ADP + Phosphate + H+ + AIR  (cytosol_0)
   Genes: Tepidimicrobiaceae_MAG_02__testmultiplegenomes.RAST.CDS.739

29. IMP:NAD+ oxidoreductase, EC 1.1.1.205
   H2O + NAD + IMP ⇌ NADH + H+ + XMP  (cytosol_0)
   Genes: Tepidimicrobiaceae_MAG_02__testmultiplegenomes.RAST.CDS.749

30. Xanthosine-5'-phosphate:L-glutamine amido-ligase (AMP-forming), EC 6.3.5.2
   H2O + ATP + L-Glutamine + XMP → PPi + AMP + L-Glutamate + 3 H+ + GMP  (cytosol_0)
   Genes: Tepidimicrobiaceae_MAG_02__testmultiplegenomes.RAST.CDS.748 or Tepidimicrobiaceae_MAG_02__testmultiplegenomes.RAST.CDS.748

31. Xanthosine 5'-phosphate phosphohydrolase, EC 3.1.3.5
   H2O + XMP → Phosphate + Xanthosine  (cytosol_0)
   Genes: Tepidimicrobiaceae_MAG_02__testmultiplegenomes.RAST.CDS.2551

32. 5 phosphoribosylamine diphosphate phospho alpha D ribosyltransferase glutamate amidating, EC 2.4.2.14
   H2O + L-Glutamine + PRPP → PPi + L-Glutamate + H+ + 5-Phosphoribosylamine  (cytosol_0)
   Genes: Tepidimicrobiaceae_MAG_02__testmultiplegenomes.RAST.CDS.740

33. 5-Phospho-D-ribosylamine:glycine ligase (ADP-forming), EC 6.3.4.13
   ATP + Glycine + 5-Phosphoribosylamine → ADP + Phosphate + H+ + GAR  (cytosol_0)
   Genes: Tepidimicrobiaceae_MAG_02__testmultiplegenomes.RAST.CDS.1477 or Tepidimicrobiaceae_MAG_02__testmultiplegenomes.RAST.CDS.2377

34. XTP pyrophosphohydrolase, EC 3.6.1.-, 3.6.1.19, 3.6.1.66
   H2O + XTP → PPi + 2 H+ + XMP  (cytosol_0)
   Genes: Tepidimicrobiaceae_MAG_02__testmultiplegenomes.RAST.CDS.1915

35. guanosine 3 5 bisdiphosphate 3 diphosphohydrolase, EC 3.1.7.2
   H2O + Guanosine 3',5'-bis(diphosphate) → PPi + GDP  (cytosol_0)
   Genes: Tepidimicrobiaceae_MAG_02__testmultiplegenomes.RAST.CDS.2503

36. Inosine 5'-triphosphate pyrophosphohydrolase, EC 3.6.1.-, 3.6.1.19, 3.6.1.8
   H2O + ITP → PPi + 2 H+ + IMP  (cytosol_0)
   Genes: Tepidimicrobiaceae_MAG_02__testmultiplegenomes.RAST.CDS.1915

37. 2 Deoxyguanosine 5 triphosphate oxydized thioredoxin 2 oxidoreductase, EC 1.17.4.2
   GTP + trdrd → H2O + dGTP + trdox  (cytosol_0)
   Genes: Tepidimicrobiaceae_MAG_02__testmultiplegenomes.RAST.CDS.1448

38. dGTP pyruvate 2 O phosphotransferase, EC 2.7.1.40
   Pyruvate + dGTP ⇌ Phosphoenolpyruvate + H+ + dGDP  (cytosol_0)
   Genes: Tepidimicrobiaceae_MAG_02__testmultiplegenomes.RAST.CDS.2306

39. dATP pyruvate 2 O phosphotransferase, EC 2.7.1.40
   Pyruvate + dATP ⇌ Phosphoenolpyruvate + H+ + dADP  (cytosol_0)
   Genes: Tepidimicrobiaceae_MAG_02__testmultiplegenomes.RAST.CDS.2306

40. ATP dAMP phosphotransferase, EC 2.7.4.11, 2.7.4.3
   ATP + H+ + dAMP ⇌ ADP + dADP  (cytosol_0)
   Genes: Tepidimicrobiaceae_MAG_02__testmultiplegenomes.RAST.CDS.1490

41. ATP:(d)GMP phosphotransferase, EC 2.7.4.12, 2.7.4.8
   ATP + H+ + dGMP ⇌ ADP + dGDP  (cytosol_0)
   Genes: Tepidimicrobiaceae_MAG_02__testmultiplegenomes.RAST.CDS.166

42. 2 Deoxyguanosine 5 triphosphate diphosphohydrolase, EC 3.6.1.-, 3.6.1.19
   H2O + dGTP → PPi + 2 H+ + dGMP  (cytosol_0)
   Genes: Tepidimicrobiaceae_MAG_02__testmultiplegenomes.RAST.CDS.1984

43. 2'-Deoxyguanosine 5'-monophosphate phosphohydrolase, EC 3.1.3.5
   H2O + dGMP → Phosphate + Deoxyguanosine  (cytosol_0)
   Genes: Tepidimicrobiaceae_MAG_02__testmultiplegenomes.RAST.CDS.2551

44. rxn04457
   5-Hydroxy-2-oxo-4-ureido-2,5-dihydro-1H-imidazole-5-carboxylate → CO2 + (R)-Allantoin  (cytosol_0)
   Genes: unknown gene

45. Adenosine 5'-monophosphate phosphohydrolase, EC 3.1.3.5
   H2O + AMP → Phosphate + Adenosine  (cytosol_0)
   Genes: Tepidimicrobiaceae_MAG_02__testmultiplegenomes.RAST.CDS.2551

46. P1 P4 bis5 adenosyl tetraphosphate adenylohydrolase, EC 3.6.1.17, 3.6.1.61
   H2O + AppppA ⇌ ATP + AMP + H+  (cytosol_0)
   Genes: Tepidimicrobiaceae_MAG_02__testmultiplegenomes.RAST.CDS.2314

47. 5-carboxyamino-1-(5-phospho-D-ribosyl)imidazole carboxymutase, EC 5.4.99.18
   5-phosphoribosyl-5-carboxyaminoimidazole ⇌ 5'-Phosphoribosyl-4-carboxy-5-aminoimidazole  (cytosol_0)
   Genes: Tepidimicrobiaceae_MAG_02__testmultiplegenomes.RAST.CDS.741

48. 1 5 Phosphoribosyl 5 amino 4 carboxyimidazole L aspartate ligase ADP forming, EC 6.3.2.6
   ATP + L-Aspartate + 5'-Phosphoribosyl-4-carboxy-5-aminoimidazole → ADP + Phosphate + H+ + SAICAR  (cytosol_0)
   Genes: Tepidimicrobiaceae_MAG_02__testmultiplegenomes.RAST.CDS.243

49. ADPribose ribophosphohydrolase, EC 3.6.1.-, 3.6.1.13, 3.6.1.21
   H2O + ADPribose → AMP + 2 H+ + ribose-5-phosphate  (cytosol_0)
   Genes: Tepidimicrobiaceae_MAG_02__testmultiplegenomes.RAST.CDS.2129

50. GTP pyruvate 2 O phosphotransferase, EC 2.7.1.40
   Pyruvate + GTP → GDP + Phosphoenolpyruvate + H+  (cytosol_0)
   Genes: Tepidimicrobiaceae_MAG_02__testmultiplegenomes.RAST.CDS.2306

51. ATP GTP 3 diphosphotransferase, EC 2.7.6.5
   ATP + GTP → AMP + 2 H+ + Guanosine 5'-triphosphate,3'-diphosphate  (cytosol_0)
   Genes: Tepidimicrobiaceae_MAG_02__testmultiplegenomes.RAST.CDS.2503

52. ATP diphosphate lyase cyclizing 3 5 cyclic AMP forming, EC 4.6.1.1
   ATP → PPi + H+ + cAMP  (cytosol_0)
   Genes: Tepidimicrobiaceae_MAG_02__testmultiplegenomes.RAST.CDS.1892

53. GTP phosphohydrolase (vesicle-releasing), EC 3.6.1.15, 3.6.1.5, 3.6.5.1
   H2O + GTP → Phosphate + GDP + H+  (cytosol_0)
   Genes: Tepidimicrobiaceae_MAG_02__testmultiplegenomes.RAST.CDS.1382

54. 2'-Deoxyadenosine 5'-monophosphate phosphohydrolase, EC 3.1.3.5
   H2O + dAMP → Phosphate + Deoxyadenosine  (cytosol_0)
   Genes: Tepidimicrobiaceae_MAG_02__testmultiplegenomes.RAST.CDS.2551

55. GTP diphosphohydrolase diphosphate forming, EC 3.6.1.19, 3.6.1.8
   H2O + GTP → PPi + 2 H+ + GMP  (cytosol_0)
   Genes: Tepidimicrobiaceae_MAG_02__testmultiplegenomes.RAST.CDS.1984

56. 2 Deoxyguanosine 5 diphosphate oxidized thioredoxin 2 oxidoreductase, EC 1.17.4.1
   GDP + trdrd → H2O + dGDP + trdox  (cytosol_0)
   Genes: Tepidimicrobiaceae_MAG_02__testmultiplegenomes.RAST.CDS.966

57. ATP diphosphohydrolase diphosphate forming, EC 3.6.1.8
   H2O + ATP → PPi + AMP + 2 H+  (cytosol_0)
   Genes: Tepidimicrobiaceae_MAG_02__testmultiplegenomes.RAST.CDS.1984

58. 2'-Deoxyinosine-5'-triphosphate pyrophosphohydrolase, EC 3.6.1.-, 3.6.1.19
   H2O + dITP → PPi + 2 H+ + dIMP  (cytosol_0)
   Genes: Tepidimicrobiaceae_MAG_02__testmultiplegenomes.RAST.CDS.1915

59. 2 Deoxyadenosine 5 triphosphate oxydized thioredoxin 2 oxidoreductase, EC 1.17.4.2
   ATP + trdrd → H2O + dATP + trdox  (cytosol_0)
   Genes: Tepidimicrobiaceae_MAG_02__testmultiplegenomes.RAST.CDS.1448

60. (S)(+)-Allantoin amidohydrolase, EC 3.5.2.5
   H2O + (S)-(+)-allantoin → H+ + Allantoate  (cytosol_0)
   Genes: Tepidimicrobiaceae_MAG_02__testmultiplegenomes.RAST.CDS.600

Subsystem: Purine metabolism